Cardiolipin Biosynthesis CL(i-13:0/i-16:0/i-16:0/i-18:0) (SMP0058377, PW059302)

Organism: Homo sapiens
Category: Disease

Steps
1. NADH + Dihydroxyacetone phosphate + Hydrogen Ion => NAD + Glycerol 3-phosphate; enzyme: Glycerol-3-phosphate dehydrogenase [NAD(+)], cytoplasmic (GPD1)
2. Isotridecanoyl-CoA + Glycerol 3-phosphate => Coenzyme A + LPA(i-13:0/0:0); enzyme: Glycerol-3-phosphate acyltransferase 1, mitochondrial (GPAM)
3. LPA(i-13:0/0:0) + Isohexadecanoyl-CoA => Coenzyme A + PA(i-13:0/i-16:0); enzyme: 1-acyl-sn-glycerol-3-phosphate acyltransferase epsilon (AGPAT5)
4. PA(i-13:0/i-16:0) + Cytidine triphosphate => CDP-DG(i-13:0/i-16:0) + Pyrophosphate; enzyme: Phosphatidate cytidylyltransferase 2 (CDS2); EC 2.7.7.41
5. CDP-DG(i-13:0/i-16:0) + Glycerol 3-phosphate => Cytidine monophosphate + PGP(i-13:0/i-16:0); enzyme: CDP-diacylglycerol--glycerol-3-phosphate 3-phosphatidyltransferase, mitochondrial (PGS1); EC 2.7.8.5
6. Water + PGP(i-13:0/i-16:0) => PG(i-13:0/i-16:0) + Phosphate; enzyme: Phosphatidylglycerophosphatase and protein-tyrosine phosphatase 1 (PTPMT1)
7. PG(i-13:0/i-16:0) + CDP-DG(i-16:0/i-18:0) => Cytidine monophosphate + CL(i-13:0/i-16:0/i-16:0/i-18:0); enzyme: Cardiolipin synthase (CRLS1)

Linked pathways
Glycolysis via Dihydroxyacetone phosphate

Proteins
Phosphatidate cytidylyltransferase 2 (CDS2, O95674); Cardiolipin synthase (CRLS1, Q9UJA2); CDP-diacylglycerol--glycerol-3-phosphate 3-phosphatidyltransferase, mitochondrial (PGS1, Q32NB8); Glycerol-3-phosphate acyltransferase 1, mitochondrial (GPAM, Q9HCL2); Glycerol-3-phosphate dehydrogenase [NAD(+)], cytoplasmic (GPD1, P21695); Phosphatidylglycerophosphatase and protein-tyrosine phosphatase 1 (PTPMT1, Q8WUK0); 1-acyl-sn-glycerol-3-phosphate acyltransferase epsilon (AGPAT5, Q9NUQ2)

Metabolites
CDP-DG(i-13:0/i-16:0); CDP-DG(i-16:0/i-18:0); CL(i-13:0/i-16:0/i-16:0/i-18:0); Coenzyme A; Cytidine monophosphate; Cytidine triphosphate; Dihydroxyacetone phosphate; Glycerol 3-phosphate; Hydrogen Ion; Isohexadecanoyl-CoA; Isotridecanoyl-CoA; LPA(i-13:0/0:0); NAD; NADH; PA(i-13:0/i-16:0); PG(i-13:0/i-16:0); PGP(i-13:0/i-16:0); Phosphate; Pyrophosphate; Water

Description
Cardiolipin (CL) is an important component of the inner mitochondrial membrane where it constitutes about 20% of the total lipid composition. It is essential for the optimal function of numerous enzymes that are involved in mitochondrial energy metabolism. (Wikipedia) Cardiolipin biosynthesis occurs mainly in the mitochondria, but there also exists an alternative synthesis route for CDP-diacylglycerol that takes place in the endoplasmic reticulum. This second route may supplement this pathway. All membrane-localized enzymes are coloured dark green in the image. First, dihydroxyacetone phosphate (or glycerone phosphate) from glycolysis is used by the cytosolic enzyme glycerol-3-phosphate dehydrogenase [NAD(+)] to synthesize sn-glycerol 3-phosphate. Second, the mitochondrial outer membrane enzyme glycerol-3-phosphate acyltransferase esterifies an acyl-group to the sn-1 position of sn-glycerol 3-phosphate to form 1-acyl-sn-glycerol 3-phosphate (lysophosphatidic acid or LPA). Third, the enzyme 1-acyl-sn-glycerol-3-phosphate acyltransferase converts LPA into phosphatidic acid (PA or 1,2-diacyl-sn-glycerol 3-phosphate) by esterifying an acyl-group to the sn-2 position of the glycerol backbone. PA is then transferred to the inner mitochondrial membrane to continue cardiolipin synthesis. Fourth, magnesium-dependent phosphatidate cytidylyltransferase catalyzes the conversion of PA into CDP-diacylglycerol. Fifth, CDP-diacylglycerol--glycerol-3-phosphate 3-phosphatidyltransferase synthesizes phosphatidylglycerophosphate (PGP). Sixth, phosphatidylglycerophosphatase and protein-tyrosine phosphatase dephosphorylates PGP to form phosphatidylglycerol (PG). Last, cardiolipin synthase catalyzes the synthesis of cardiolipin by transferring a phosphatidyl group from a second CDP-diacylglycerol to PG. It requires a divalent metal cation cofactor. Newly synthesized cardiolipins undergo remodeling, a process carried out by the enzyme tafazzin. A mutated tafazzin gene disrupts this post-synthetic remodeling and causes Barth syndrome (BTHS), an X-linked human disease (PMID: 16973164). BTHS patients seem to lack acyl specificity and consequently, many potential cardiolipin species can exist (PMID: 16226238).

References
PMID 16678169, PMID 21173190, PMID 22409430, PMID 18238778, PMID 16460752, PMID 24549054, PMID 7772607, PMID 14702039, PMID 17974005